One subsystem of EMBL GEMs Paraprevotella xylaniphila YIT 11841, a genome-scale metabolic model of Paraprevotella xylaniphila YIT 11841: 3 reactions and 1 gene.
The model file names no subsystems; reactions are grouped by the subsystem or pathway that their identifiers have in BiGG, VMH, KEGG or MetaCyc, so a group may be only a fragment of its pathway.

1. Mannase
   H2O + Mannotetraose => D-Mannose + Mannotriose (beta-1,4)  (cytosol)
   Genes: E0E47_RS10615

2. Mannase
   H2O + Mannotriose (beta-1,4) => D-Mannose + Mannobiose (beta-1,4)  (cytosol)
   Genes: E0E47_RS10615

3. Mannase
   H2O + Mannobiose (beta-1,4) => 2 D-Mannose  (cytosol)
   Genes: E0E47_RS10615

Subsystem: Mannan Metabolism